AGORA2 Campylobacter coli 1891: Urea cycle
Organism: Campylobacter coli 1891
8 reactions and 7 genes.

reaction | equation | compartment | EC | gene rule | PMID
ACGS: N-acetylglutamate synthase | Acetyl-CoA + L-glutamate → N-acetyl-L-glutamate(2-) + CoA + H+ | cytosol | 2.3.1.1 | 887294.3.329_2.peg | -
ACODAr: Acetylornithine deacetylase, reversible | N(2)-acetyl-L-ornithine + H2O ⇌ Acetate + Ornithine | cytosol | 3.5.1.14, 3.5.1.16 | 887294.3.331_8.peg | -
GLYAMDTRc: Glycine Amidinotransferase, Cytosolic | L-arginine + Glycine ⇌ guanidinoacetic acid + Ornithine | cytosol | 2.1.4.1 | FOC43_RS06105 [WP_002778066.1] or CCO54_RS05365 | -
OCBT: ornithine carbamoyltransferase | Carbamoyl phosphate + Ornithine ⇌ L-citrulline + H+ + phosphate | cytosol | 2.1.3.3 | - | -
ORNDC: Ornithine Decarboxylase | H+ + Ornithine → CO2 + Putrescine | cytosol | 4.1.1.17 | CCO54_RS05055 or lysA [WP_002778164.1] | -
SPMS: Spermidine Synthase | S-Adenosylmethioninamine + Putrescine → 5-Methylthioadenosine + H+ + Spermidine | cytosol | 2.5.1.16 | - | -
AGPR: N-acetyl-g-glutamyl-phosphate reductase | 2-acetamido-5-oxopentanoate + NADP+ + phosphate ⇌ N-acetyl-L-gamma-glutamyl phosphate(3-) + H+ + NADPH | cytosol | 1.2.1.38 | 887294.3.330_5.peg | -
G5SADs: L-Glutamate 5-Semialdehyde Dehydratase (Spontaneous) | L-Glutamate 5-semialdehyde → 1-Pyrroline-5-carboxylate + H2O + H+ | cytosol | - | - | -